Terpenoid backbone biosynthesis in Homo sapiens
Subsystem of ecModel_batch (SysBioChalmers/EnzymeConstrained_humanModels), a genome-scale metabolic model of Homo sapiens. It holds 11 reactions and 7 genes.

- farnesyl-PP + 7 isopentenyl-pPP -> pmet_HMR_6901 in the cytosol. (arm), encoded by PDSS1 or PDSS2.
- pmet_HMR_6901 [cytosol] + 2.4155e-05 prot_Q5T2R2 [extracellular] -> all-trans-decaprenyl-diphosphate [cytosol] + 7 PPi [cytosol]. (No1), encoded by PDSS1.
- pmet_HMR_6901 [cytosol] + 2.4155e-05 prot_Q86YH6 [extracellular] -> all-trans-decaprenyl-diphosphate [cytosol] + 7 PPi [cytosol]. (No2), encoded by PDSS2.
- 4-hydroxybenzoate [mitochondria] + all-trans-decaprenyl-diphosphate [mitochondria] + 0.036619 prot_Q96H96 [extracellular] -> 3-decaprenyl-4-hydroxybenzoate [mitochondria] + PPi [mitochondria]. (No1), encoded by COQ2.
- 3-decaprenyl-4-hydroxybenzoate [mitochondria] + H+ [mitochondria] + NADPH [mitochondria] + O2 [mitochondria] + 1.177e-05 prot_Q9Y2Z9 [extracellular] -> 3,4-dihydroxy-5-all-trans-decaprenylbenzoate [mitochondria] + H2O [mitochondria] + NADP+ [mitochondria]. (No1), encoded by COQ6.
- 3,4-dihydroxy-5-all-trans-decaprenylbenzoate [mitochondria] + SAM [mitochondria] + 3.1566e-06 prot_Q9NZJ6 [extracellular] -> 3-methoxy-4-hydroxy-5-all-trans-decaprenylbenzoate [mitochondria] + H+ [mitochondria] + SAH [mitochondria]. (No1), encoded by COQ3.
- 3-methoxy-4-hydroxy-5-all-trans-decaprenylbenzoate + H+ -> 2-methoxy-6-(all-trans-decaprenyl)phenol + CO2 in the mitochondria. HMR_6906 (EC 4.1.1.-), no gene assigned.
- 2-methoxy-6-(all-trans-decaprenyl)phenol [mitochondria] + H+ [mitochondria] + NADPH [mitochondria] + O2 [mitochondria] + 1.177e-05 prot_Q9Y2Z9 [extracellular] -> 2-methoxy-6-all trans-decaprenyl-2-methoxy-1,4-benzoquinol [mitochondria] + H2O [mitochondria] + NADP+ [mitochondria]. (No1), encoded by COQ6.
- 2-methoxy-6-all trans-decaprenyl-2-methoxy-1,4-benzoquinol [mitochondria] + SAM [mitochondria] + 3.1566e-06 prot_Q5HYK3 [extracellular] -> 6-methoxy-3-methyl-2-all-trans-decaprenyl-1,4-benzoquinol [mitochondria] + H+ [mitochondria] + SAH [mitochondria]. (No1), encoded by COQ5.
- 6-methoxy-3-methyl-2-all-trans-decaprenyl-1,4-benzoquinol [mitochondria] + H+ [mitochondria] + NADPH [mitochondria] + O2 [mitochondria] + 1.177e-05 prot_Q99807 [extracellular] -> 3-demethylubiquinol-10 [mitochondria] + H2O [mitochondria] + NADP+ [mitochondria]. (No1), encoded by COQ7.
- 3-demethylubiquinol-10 [mitochondria] + SAM [mitochondria] + 3.1566e-06 prot_Q9NZJ6 [extracellular] -> H+ [mitochondria] + SAH [mitochondria] + ubiquinol [mitochondria]. (No1), encoded by COQ3.